A KEGG organism pathway
Organism: Enterococcus faecalis Symbioflor 1 (Prokaryotes > Bacteria > Bacilli > Enterococcus)
The steps and any description are KEGG's general ones. This genome's genes are matched to them by orthology.

[Reactions]
- Prephenate => 3-(4-Hydroxyphenyl)pyruvate. Prephenate + NAD+ <=> 3-(4-Hydroxyphenyl)pyruvate + CO2 + NADH + H+ (R01728, EC 1.3.1.12). Catalysed by prephenate dehydrogenase: tyrA (EFS1_1321).

Name of this pathway: Novobiocin biosynthesis - Enterococcus faecalis Symbioflor 1
KEGG pathway efs00401
Class: Metabolism > Biosynthesis of other secondary metabolites
